Fatty acid biosynthesis - Ochrobactrum sp. BTU1
KEGG pathway occ00061
Organism: Ochrobactrum sp. BTU1 (Prokaryotes > Bacteria > Alphaproteobacteria > Ochrobactrum)
Genes are placed on KEGG's reference pathway by orthology. The organism may not use every step.
Only part of this genome's gene assignments is listed here.
Class: Metabolism > Lipid metabolism

## Fatty acid biosynthesis, elongation (module M00083, complete in this genome)
1. Acetyl-[acyl-carrier protein] + Malonyl-[acyl-carrier protein] => Acetoacetyl-[acp]. Acetyl-[acyl-carrier protein] + Malonyl-[acyl-carrier protein] <=> Acetoacetyl-[acp] + CO2 + Acyl-carrier protein (R04355, EC 2.3.1.179, 2.3.1.41). Catalysed by 3-oxoacyl-[acyl-carrier-protein] synthase I: fabB (KMS41_11390); 3-oxoacyl-[acyl-carrier-protein] synthase II: KMS41_04110.
2. Acetoacetyl-[acp] <=> (3R)-3-Hydroxybutanoyl-[acyl-carrier protein]. Reaction R04533.
3. (3R)-3-Hydroxybutanoyl-[acyl-carrier protein] <=> But-2-enoyl-[acyl-carrier protein]. (3R)-3-Hydroxybutanoyl-[acyl-carrier protein] <=> But-2-enoyl-[acyl-carrier protein] + H2O (R04428, EC 4.2.1.59). Catalysed by 3-hydroxyacyl-[acyl-carrier protein] dehydratase / trans-2-decenoyl-[acyl-carrier protein] isomerase: fabA (KMS41_11395); 3-hydroxyacyl-[acyl-carrier-protein] dehydratase: fabZ (KMS41_05760), fabZ (KMS41_19965).
4. But-2-enoyl-[acyl-carrier protein] <=> Butyryl-[acp]. Butyryl-[acp] + NAD+ <=> But-2-enoyl-[acyl-carrier protein] + NADH + H+ (R04429, EC 1.3.1.9). Catalysed by enoyl-[acyl-carrier protein] reductase I: fabI (KMS41_02135), fabI (KMS41_11385). Alternatively: Butyryl-[acp] + NADP+ <=> But-2-enoyl-[acyl-carrier protein] + NADPH + H+ (R04430, EC 1.3.1.10). Catalysed by enoyl-[acyl-carrier protein] reductase I: fabI.
5. Butyryl-[acp] + Malonyl-[acyl-carrier protein] => 3-Oxohexanoyl-[acp]. Butyryl-[acp] + Malonyl-[acyl-carrier protein] <=> 3-Oxohexanoyl-[acp] + CO2 + Acyl-carrier protein (R04952, EC 2.3.1.179, 2.3.1.41). Catalysed by 3-oxoacyl-[acyl-carrier-protein] synthase I: fabB; 3-oxoacyl-[acyl-carrier-protein] synthase II: KMS41_04110.
6. 3-Oxohexanoyl-[acp] <=> (3R)-3-Hydroxyhexanoyl-[acyl-carrier protein]. Reaction R04953.
7. (3R)-3-Hydroxyhexanoyl-[acyl-carrier protein] <=> trans-Hex-2-enoyl-[acp]. (3R)-3-Hydroxyhexanoyl-[acyl-carrier protein] <=> trans-Hex-2-enoyl-[acp] + H2O (R04954, EC 4.2.1.59). Catalysed by 3-hydroxyacyl-[acyl-carrier protein] dehydratase / trans-2-decenoyl-[acyl-carrier protein] isomerase: fabA; 3-hydroxyacyl-[acyl-carrier-protein] dehydratase: fabZ.
8. trans-Hex-2-enoyl-[acp] <=> Hexanoyl-[acp]. Hexanoyl-[acp] + NAD+ <=> trans-Hex-2-enoyl-[acp] + NADH + H+ (R04955, EC 1.3.1.9). Catalysed by enoyl-[acyl-carrier protein] reductase I: fabI. Alternatively: Hexanoyl-[acp] + NADP+ <=> trans-Hex-2-enoyl-[acp] + NADPH + H+ (R04956, EC 1.3.1.10). Catalysed by enoyl-[acyl-carrier protein] reductase I: fabI.
9. Hexanoyl-[acp] + Malonyl-[acyl-carrier protein] => 3-Oxooctanoyl-[acp]. Hexanoyl-[acp] + Malonyl-[acyl-carrier protein] <=> 3-Oxooctanoyl-[acp] + CO2 + Acyl-carrier protein (R04957, EC 2.3.1.179, 2.3.1.41). Catalysed by 3-oxoacyl-[acyl-carrier-protein] synthase I: fabB; 3-oxoacyl-[acyl-carrier-protein] synthase II: KMS41_04110.
10. 3-Oxooctanoyl-[acp] <=> (3R)-3-Hydroxyoctanoyl-[acyl-carrier protein]. Reaction R04536.
11. (3R)-3-Hydroxyoctanoyl-[acyl-carrier protein] <=> trans-Oct-2-enoyl-[acp]. (3R)-3-Hydroxyoctanoyl-[acyl-carrier protein] <=> trans-Oct-2-enoyl-[acp] + H2O (R04537, EC 4.2.1.59). Catalysed by 3-hydroxyacyl-[acyl-carrier protein] dehydratase / trans-2-decenoyl-[acyl-carrier protein] isomerase: fabA; 3-hydroxyacyl-[acyl-carrier-protein] dehydratase: fabZ.
12. trans-Oct-2-enoyl-[acp] <=> Octanoyl-[acp]. Octanoyl-[acp] + NAD+ <=> trans-Oct-2-enoyl-[acp] + NADH + H+ (R04958, EC 1.3.1.9). Catalysed by enoyl-[acyl-carrier protein] reductase I: fabI. Alternatively: Octanoyl-[acp] + NADP+ <=> trans-Oct-2-enoyl-[acp] + NADPH + H+ (R04959, EC 1.3.1.10). Catalysed by enoyl-[acyl-carrier protein] reductase I: fabI.
13. Octanoyl-[acp] + Malonyl-[acyl-carrier protein] => 3-Oxodecanoyl-[acp]. Octanoyl-[acp] + Malonyl-[acyl-carrier protein] <=> 3-Oxodecanoyl-[acp] + CO2 + Acyl-carrier protein (R04960, EC 2.3.1.179, 2.3.1.41). Catalysed by 3-oxoacyl-[acyl-carrier-protein] synthase I: fabB; 3-oxoacyl-[acyl-carrier-protein] synthase II: KMS41_04110.
14. 3-Oxodecanoyl-[acp] <=> (3R)-3-Hydroxydecanoyl-[acyl-carrier protein]. Reaction R04534.
15. (3R)-3-Hydroxydecanoyl-[acyl-carrier protein] <=> trans-Dec-2-enoyl-[acp]. (3R)-3-Hydroxydecanoyl-[acyl-carrier protein] <=> trans-Dec-2-enoyl-[acp] + H2O (R04535, EC 4.2.1.59). Catalysed by 3-hydroxyacyl-[acyl-carrier protein] dehydratase / trans-2-decenoyl-[acyl-carrier protein] isomerase: fabA; 3-hydroxyacyl-[acyl-carrier-protein] dehydratase: fabZ.
16. trans-Dec-2-enoyl-[acp] <=> Decanoyl-[acp]. Decanoyl-[acp] + NAD+ <=> trans-Dec-2-enoyl-[acp] + NADH + H+ (R04961, EC 1.3.1.9). Catalysed by enoyl-[acyl-carrier protein] reductase I: fabI. Alternatively: Decanoyl-[acp] + NADP+ <=> trans-Dec-2-enoyl-[acp] + NADPH + H+ (R04962, EC 1.3.1.10). Catalysed by enoyl-[acyl-carrier protein] reductase I: fabI.
17. Decanoyl-[acp] + Malonyl-[acyl-carrier protein] => 3-Oxododecanoyl-[acp]. Decanoyl-[acp] + Malonyl-[acyl-carrier protein] <=> 3-Oxododecanoyl-[acp] + CO2 + Acyl-carrier protein (R04963, EC 2.3.1.179, 2.3.1.41). Catalysed by 3-oxoacyl-[acyl-carrier-protein] synthase I: fabB; 3-oxoacyl-[acyl-carrier-protein] synthase II: KMS41_04110.
18. 3-Oxododecanoyl-[acp] <=> (3R)-3-Hydroxydodecanoyl-[acyl-carrier protein]. Reaction R04964.
19. (3R)-3-Hydroxydodecanoyl-[acyl-carrier protein] <=> trans-Dodec-2-enoyl-[acp]. (3R)-3-Hydroxydodecanoyl-[acyl-carrier protein] <=> trans-Dodec-2-enoyl-[acp] + H2O (R04965, EC 4.2.1.59). Catalysed by 3-hydroxyacyl-[acyl-carrier protein] dehydratase / trans-2-decenoyl-[acyl-carrier protein] isomerase: fabA; 3-hydroxyacyl-[acyl-carrier-protein] dehydratase: fabZ.
20. trans-Dodec-2-enoyl-[acp] <=> Dodecanoyl-[acyl-carrier protein]. Dodecanoyl-[acyl-carrier protein] + NAD+ <=> trans-Dodec-2-enoyl-[acp] + NADH + H+ (R04724, EC 1.3.1.9). Catalysed by enoyl-[acyl-carrier protein] reductase I: fabI. Alternatively: Dodecanoyl-[acyl-carrier protein] + NADP+ <=> trans-Dodec-2-enoyl-[acp] + NADPH + H+ (R04725, EC 1.3.1.10). Catalysed by enoyl-[acyl-carrier protein] reductase I: fabI.
21. Dodecanoyl-[acyl-carrier protein] + Malonyl-[acyl-carrier protein] => 3-Oxotetradecanoyl-[acp]. Dodecanoyl-[acyl-carrier protein] + Malonyl-[acyl-carrier protein] <=> 3-Oxotetradecanoyl-[acp] + CO2 + Acyl-carrier protein (R04726, EC 2.3.1.179, 2.3.1.41). Catalysed by 3-oxoacyl-[acyl-carrier-protein] synthase I: fabB; 3-oxoacyl-[acyl-carrier-protein] synthase II: KMS41_04110.
22. 3-Oxotetradecanoyl-[acp] <=> (3R)-3-Hydroxytetradecanoyl-[acyl-carrier protein]. Reaction R04566.
23. (3R)-3-Hydroxytetradecanoyl-[acyl-carrier protein] <=> trans-Tetradec-2-enoyl-[acp]. (3R)-3-Hydroxytetradecanoyl-[acyl-carrier protein] <=> trans-Tetradec-2-enoyl-[acp] + H2O (R04568, EC 4.2.1.59). Catalysed by 3-hydroxyacyl-[acyl-carrier protein] dehydratase / trans-2-decenoyl-[acyl-carrier protein] isomerase: fabA; 3-hydroxyacyl-[acyl-carrier-protein] dehydratase: fabZ.
24. trans-Tetradec-2-enoyl-[acp] <=> Tetradecanoyl-[acp]. Tetradecanoyl-[acp] + NAD+ <=> trans-Tetradec-2-enoyl-[acp] + NADH + H+ (R04966, EC 1.3.1.9). Catalysed by enoyl-[acyl-carrier protein] reductase I: fabI. Alternatively: Tetradecanoyl-[acp] + NADP+ <=> trans-Tetradec-2-enoyl-[acp] + NADPH + H+ (R04967, EC 1.3.1.10). Catalysed by enoyl-[acyl-carrier protein] reductase I: fabI.
25. Tetradecanoyl-[acp] + Malonyl-[acyl-carrier protein] => 3-Oxohexadecanoyl-[acp]. Tetradecanoyl-[acp] + Malonyl-[acyl-carrier protein] <=> 3-Oxohexadecanoyl-[acp] + CO2 + Acyl-carrier protein (R04968, EC 2.3.1.179, 2.3.1.41). Catalysed by 3-oxoacyl-[acyl-carrier-protein] synthase I: fabB; 3-oxoacyl-[acyl-carrier-protein] synthase II: KMS41_04110.
26. 3-Oxohexadecanoyl-[acp] <=> (3R)-3-Hydroxypalmitoyl-[acyl-carrier protein]. Reaction R04543.
27. (3R)-3-Hydroxypalmitoyl-[acyl-carrier protein] <=> trans-Hexadec-2-enoyl-[acp]. (3R)-3-Hydroxypalmitoyl-[acyl-carrier protein] <=> trans-Hexadec-2-enoyl-[acp] + H2O (R04544, EC 4.2.1.59). Catalysed by 3-hydroxyacyl-[acyl-carrier protein] dehydratase / trans-2-decenoyl-[acyl-carrier protein] isomerase: fabA; 3-hydroxyacyl-[acyl-carrier-protein] dehydratase: fabZ.
28. trans-Hexadec-2-enoyl-[acp] <=> Hexadecanoyl-[acp]. Hexadecanoyl-[acp] + NAD+ <=> trans-Hexadec-2-enoyl-[acp] + NADH + H+ (R04969, EC 1.3.1.9). Catalysed by enoyl-[acyl-carrier protein] reductase I: fabI. Alternatively: Hexadecanoyl-[acp] + NADP+ <=> trans-Hexadec-2-enoyl-[acp] + NADPH + H+ (R04970, EC 1.3.1.10). Catalysed by enoyl-[acyl-carrier protein] reductase I: fabI.

## Fatty acid biosynthesis, initiation (module M00082, partly present)
1. Acetyl-CoA <=> Malonyl-CoA. ATP + Acetyl-CoA + HCO3- <=> ADP + Orthophosphate + Malonyl-CoA (R00742, EC 6.4.1.2). Catalysed by acetyl-CoA carboxylase, biotin carboxylase subunit: accC (KMS41_04360); acetyl-CoA carboxylase carboxyl transferase subunit beta: accD (KMS41_11035).
2. Malonyl-CoA => Malonyl-[acyl-carrier protein]. Malonyl-CoA + Acyl-carrier protein <=> CoA + Malonyl-[acyl-carrier protein] (R01626, EC 2.3.1.39). Catalysed by [acyl-carrier-protein] S-malonyltransferase: fabD (KMS41_02325).
3. From the substrate of step 1: Acetyl-CoA => Acetyl-[acyl-carrier protein]. Reaction R01624.
4. Acetyl-[acyl-carrier protein] + Malonyl-[acyl-carrier protein] => Acetoacetyl-[acp]. Reaction R04355 (fabB, KMS41_04110), as in step 1 of module M00083.
  Alternative to steps 3-4: Acetyl-CoA + Malonyl-[acyl-carrier protein] => Acetoacetyl-[acp]. Acetyl-CoA + Malonyl-[acyl-carrier protein] <=> Acetoacetyl-[acp] + CoA + CO2 (R10707, EC 2.3.1.180). Catalysed by 3-oxoacyl-[acyl-carrier-protein] synthase III: KMS41_03655.

## Further reactions
  Acyl-[acyl-carrier protein] + Malonyl-[acyl-carrier protein] => 3-Oxoacyl-[acyl-carrier protein]. Acyl-[acyl-carrier protein] + Malonyl-[acyl-carrier protein] <=> 3-Oxoacyl-[acyl-carrier protein] + CO2 + Acyl-carrier protein (R02768, EC 2.3.1.179, 2.3.1.41). Catalysed by 3-oxoacyl-[acyl-carrier-protein] synthase I: fabB; 3-oxoacyl-[acyl-carrier-protein] synthase II: KMS41_04110.
  (3R)-3-Hydroxyacyl-[acyl-carrier protein] <=> trans-2,3-Dehydroacyl-[acyl-carrier protein]. (3R)-3-Hydroxyacyl-[acyl-carrier protein] <=> trans-2,3-Dehydroacyl-[acyl-carrier protein] + H2O (R10208, EC 4.2.1.59). Catalysed by 3-hydroxyacyl-[acyl-carrier protein] dehydratase / trans-2-decenoyl-[acyl-carrier protein] isomerase: fabA; 3-hydroxyacyl-[acyl-carrier-protein] dehydratase: fabZ.
  trans-2,3-Dehydroacyl-[acyl-carrier protein] <=> Acyl-[acyl-carrier protein]. Acyl-[acyl-carrier protein] + NAD+ <=> trans-2,3-Dehydroacyl-[acyl-carrier protein] + NADH + H+ (R01403, EC 1.3.1.9). Catalysed by enoyl-[acyl-carrier protein] reductase I: fabI.
  trans-2,3-Dehydroacyl-[acyl-carrier protein] <=> Acyl-[acyl-carrier protein]. Acyl-[acyl-carrier protein] + NADP+ <=> trans-2,3-Dehydroacyl-[acyl-carrier protein] + NADPH + H+ (R01404, EC 1.3.1.10). Catalysed by enoyl-[acyl-carrier protein] reductase I: fabI.
  Hexadecanoyl-[acp] + Malonyl-[acyl-carrier protein] => 3-Oxostearoyl-[acp]. Hexadecanoyl-[acp] + Malonyl-[acyl-carrier protein] <=> 3-Oxostearoyl-[acp] + Acyl-carrier protein + CO2 (R07762, EC 2.3.1.179, 2.3.1.41). Catalysed by 3-oxoacyl-[acyl-carrier-protein] synthase I: fabB; 3-oxoacyl-[acyl-carrier-protein] synthase II: KMS41_04110.
  (3R)-3-Hydroxyoctadecanoyl-[acyl-carrier protein] <=> (2E)-Octadecenoyl-[acp]. (3R)-3-Hydroxyoctadecanoyl-[acyl-carrier protein] <=> (2E)-Octadecenoyl-[acp] + H2O (R07764, EC 2.3.1.-, 4.2.1.-). Catalysed by 3-hydroxyacyl-[acyl-carrier-protein] dehydratase: fabZ.
  (2E)-Octadecenoyl-[acp] <=> Octadecanoyl-[acyl-carrier protein]. (2E)-Octadecenoyl-[acp] + NADH + H+ <=> Octadecanoyl-[acyl-carrier protein] + NAD+ (R07765, EC 1.3.1.9). Catalysed by enoyl-[acyl-carrier protein] reductase I: fabI.
  trans-Dec-2-enoyl-[acp] <=> cis-Dec-3-enoyl-[acp] (R07639, EC 5.3.3.14). Catalysed by 3-hydroxyacyl-[acyl-carrier protein] dehydratase / trans-2-decenoyl-[acyl-carrier protein] isomerase: fabA.

## Modules complete in this genome
  Fatty acid biosynthesis, elongation (M00083)
